Generic genome-scale metabolic model of Homo sapiens (QuantitativeBiology/ai-hackathon-humangem): Protein assembly
Organism: Homo sapiens
24 reactions and 13 genes.

- 1827 ATP + 13 glycyl-tRNA(gly) + 1828 H2O + 63 L-alanyl-tRNA(ala) + 27 L-arginyl-tRNA(arg) + 17 L-asparaginyl-tRNA(asn) + 36 L-aspartyl-tRNA(asp) + 35 L-cysteinyl-tRNA(cys) + 20 L-glutaminyl-tRNA(gln) + 62 L-glutamyl-tRNA(glu) + 16 L-histidyl-tRNA(his) + 9 L-isoleucyl-tRNA(ile) + 64 L-leucyl-tRNA(leu) + 60 L-lysyl-tRNA(lys) + 7 L-methionyl-tRNA(met) + 35 L-phenylalanyl-tRNA(phe) + 24 L-prolyl-tRNA(pro) + 28 L-seryl-tRNA(ser) + 29 L-threonyl-tRNA(thr) + 2 L-tryptophanyl-tRNA(trp) + 19 L-tyrosyl-tRNA(tyr) + 43 L-valyl-tRNA(val) -> 1827 ADP + albumin + 2425 H+ + 1827 Pi + 63 tRNA(ala) + 27 tRNA(arg) + 17 tRNA(asn) + 36 tRNA(asp) + 35 tRNA(cys) + 20 tRNA(gln) + 62 tRNA(glu) + 13 tRNA(gly) + 16 tRNA(his) + 9 tRNA(ile) + 64 tRNA(leu) + 60 tRNA(lys) + 7 tRNA(met) + 35 tRNA(phe) + 24 tRNA(pro) + 28 tRNA(ser) + 29 tRNA(thr) + 2 tRNA(trp) + 19 tRNA(tyr) + 43 tRNA(val) in the cytosol. albumin (glycyl-tRNA(gly)), encoded by ALB.
- 1269 ATP + 16 glycyl-tRNA(gly) + 1270 H2O + 34 L-alanyl-tRNA(ala) + 16 L-arginyl-tRNA(arg) + 19 L-asparaginyl-tRNA(asn) + 25 L-aspartyl-tRNA(asp) + 3 L-cysteinyl-tRNA(cys) + 17 L-glutaminyl-tRNA(gln) + 29 L-glutamyl-tRNA(glu) + 9 L-histidyl-tRNA(his) + 20 L-isoleucyl-tRNA(ile) + 59 L-leucyl-tRNA(leu) + 26 L-lysyl-tRNA(lys) + 14 L-methionyl-tRNA(met) + 25 L-phenylalanyl-tRNA(phe) + 16 L-prolyl-tRNA(pro) + 30 L-seryl-tRNA(ser) + 29 L-threonyl-tRNA(thr) + 3 L-tryptophanyl-tRNA(trp) + 9 L-tyrosyl-tRNA(tyr) + 24 L-valyl-tRNA(val) -> 1269 ADP + antichymotrypsin + 1680 H+ + 1269 Pi + 34 tRNA(ala) + 16 tRNA(arg) + 19 tRNA(asn) + 25 tRNA(asp) + 3 tRNA(cys) + 17 tRNA(gln) + 29 tRNA(glu) + 16 tRNA(gly) + 9 tRNA(his) + 20 tRNA(ile) + 59 tRNA(leu) + 26 tRNA(lys) + 14 tRNA(met) + 25 tRNA(phe) + 16 tRNA(pro) + 30 tRNA(ser) + 29 tRNA(thr) + 3 tRNA(trp) + 9 tRNA(tyr) + 24 tRNA(val) in the cytosol. serpin (glycyl-tRNA(gly)), encoded by SERPINA3.
- 1254 ATP + 24 glycyl-tRNA(gly) + 1255 H2O + 26 L-alanyl-tRNA(ala) + 7 L-arginyl-tRNA(arg) + 19 L-asparaginyl-tRNA(asn) + 24 L-aspartyl-tRNA(asp) + 3 L-cysteinyl-tRNA(cys) + 18 L-glutaminyl-tRNA(gln) + 32 L-glutamyl-tRNA(glu) + 13 L-histidyl-tRNA(his) + 20 L-isoleucyl-tRNA(ile) + 51 L-leucyl-tRNA(leu) + 34 L-lysyl-tRNA(lys) + 10 L-methionyl-tRNA(met) + 27 L-phenylalanyl-tRNA(phe) + 19 L-prolyl-tRNA(pro) + 25 L-seryl-tRNA(ser) + 30 L-threonyl-tRNA(thr) + 3 L-tryptophanyl-tRNA(trp) + 6 L-tyrosyl-tRNA(tyr) + 27 L-valyl-tRNA(val) -> 1254 ADP + antitrypsin + 1657 H+ + 1254 Pi + 26 tRNA(ala) + 7 tRNA(arg) + 19 tRNA(asn) + 24 tRNA(asp) + 3 tRNA(cys) + 18 tRNA(gln) + 32 tRNA(glu) + 24 tRNA(gly) + 13 tRNA(his) + 20 tRNA(ile) + 51 tRNA(leu) + 34 tRNA(lys) + 10 tRNA(met) + 27 tRNA(phe) + 19 tRNA(pro) + 25 tRNA(ser) + 30 tRNA(thr) + 3 tRNA(trp) + 6 tRNA(tyr) + 27 tRNA(val) in the cytosol. serpin (glycyl-tRNA(gly)), encoded by SERPINA1.
- 13683 ATP + 207 glycyl-tRNA(gly) + 13684 H2O + 275 L-alanyl-tRNA(ala) + 150 L-arginyl-tRNA(arg) + 247 L-asparaginyl-tRNA(asn) + 233 L-aspartyl-tRNA(asp) + 25 L-cysteinyl-tRNA(cys) + 230 L-glutaminyl-tRNA(gln) + 298 L-glutamyl-tRNA(glu) + 115 L-histidyl-tRNA(his) + 285 L-isoleucyl-tRNA(ile) + 533 L-leucyl-tRNA(leu) + 357 L-lysyl-tRNA(lys) + 79 L-methionyl-tRNA(met) + 224 L-phenylalanyl-tRNA(phe) + 171 L-prolyl-tRNA(pro) + 392 L-seryl-tRNA(ser) + 300 L-threonyl-tRNA(thr) + 37 L-tryptophanyl-tRNA(trp) + 151 L-tyrosyl-tRNA(tyr) + 252 L-valyl-tRNA(val) -> 13683 ADP + apoB100 + 18220 H+ + 13683 Pi + 275 tRNA(ala) + 150 tRNA(arg) + 247 tRNA(asn) + 233 tRNA(asp) + 25 tRNA(cys) + 230 tRNA(gln) + 298 tRNA(glu) + 207 tRNA(gly) + 115 tRNA(his) + 285 tRNA(ile) + 533 tRNA(leu) + 357 tRNA(lys) + 79 tRNA(met) + 224 tRNA(phe) + 171 tRNA(pro) + 392 tRNA(ser) + 300 tRNA(thr) + 37 tRNA(trp) + 151 tRNA(tyr) + 252 tRNA(val) in the cytosol. apolipoprotein B (glycyl-tRNA(gly)), encoded by APOB.
- 372 ATP + 6 glycyl-tRNA(gly) + 373 H2O + 11 L-alanyl-tRNA(ala) + 9 L-arginyl-tRNA(arg) + L-asparaginyl-tRNA(asn) + 8 L-aspartyl-tRNA(asp) + 2 L-cysteinyl-tRNA(cys) + 7 L-glutaminyl-tRNA(gln) + 5 L-glutamyl-tRNA(glu) + L-histidyl-tRNA(his) + 4 L-isoleucyl-tRNA(ile) + 20 L-leucyl-tRNA(leu) + 4 L-lysyl-tRNA(lys) + 5 L-methionyl-tRNA(met) + 3 L-phenylalanyl-tRNA(phe) + 9 L-prolyl-tRNA(pro) + 8 L-seryl-tRNA(ser) + 6 L-threonyl-tRNA(thr) + 4 L-tyrosyl-tRNA(tyr) + 11 L-valyl-tRNA(val) -> 372 ADP + apo-[ACP] + 496 H+ + 372 Pi + 11 tRNA(ala) + 9 tRNA(arg) + tRNA(asn) + 8 tRNA(asp) + 2 tRNA(cys) + 7 tRNA(gln) + 5 tRNA(glu) + 6 tRNA(gly) + tRNA(his) + 4 tRNA(ile) + 20 tRNA(leu) + 4 tRNA(lys) + 5 tRNA(met) + 3 tRNA(phe) + 9 tRNA(pro) + 8 tRNA(ser) + 6 tRNA(thr) + 4 tRNA(tyr) + 11 tRNA(val) in the cytosol. glycyl-tRNA(gly) phosphorylation, no gene assigned.
- 261 ATP + 3 glycyl-tRNA(gly) + 262 H2O + 3 L-alanyl-tRNA(ala) + L-arginyl-tRNA(arg) + L-asparaginyl-tRNA(asn) + 13 L-aspartyl-tRNA(asp) + L-cysteinyl-tRNA(cys) + 3 L-glutaminyl-tRNA(gln) + 9 L-glutamyl-tRNA(glu) + L-histidyl-tRNA(his) + 8 L-isoleucyl-tRNA(ile) + 10 L-leucyl-tRNA(leu) + 7 L-lysyl-tRNA(lys) + 5 L-methionyl-tRNA(met) + 3 L-phenylalanyl-tRNA(phe) + 5 L-prolyl-tRNA(pro) + 3 L-seryl-tRNA(ser) + L-threonyl-tRNA(thr) + 4 L-tyrosyl-tRNA(tyr) + 6 L-valyl-tRNA(val) -> 261 ADP + 334 H+ + mitoApo-[ACP] + 261 Pi + 3 tRNA(ala) + tRNA(arg) + tRNA(asn) + 13 tRNA(asp) + tRNA(cys) + 3 tRNA(gln) + 9 tRNA(glu) + 3 tRNA(gly) + tRNA(his) + 8 tRNA(ile) + 10 tRNA(leu) + 7 tRNA(lys) + 5 tRNA(met) + 3 tRNA(phe) + 5 tRNA(pro) + 3 tRNA(ser) + tRNA(thr) + 4 tRNA(tyr) + 6 tRNA(val) in the cytosol. glycyl-tRNA(gly) phosphorylation, no gene assigned.
- 249 ATP + 3 glycyl-tRNA(gly) + 250 H2O + 5 L-alanyl-tRNA(ala) + 4 L-arginyl-tRNA(arg) + L-asparaginyl-tRNA(asn) + 4 L-aspartyl-tRNA(asp) + 3 L-glutaminyl-tRNA(gln) + 8 L-glutamyl-tRNA(glu) + 4 L-isoleucyl-tRNA(ile) + 12 L-leucyl-tRNA(leu) + 9 L-lysyl-tRNA(lys) + 2 L-methionyl-tRNA(met) + 4 L-phenylalanyl-tRNA(phe) + 4 L-prolyl-tRNA(pro) + 9 L-seryl-tRNA(ser) + 3 L-threonyl-tRNA(thr) + L-tryptophanyl-tRNA(trp) + 7 L-valyl-tRNA(val) -> 249 ADP + apoC1 + 333 H+ + 249 Pi + 5 tRNA(ala) + 4 tRNA(arg) + tRNA(asn) + 4 tRNA(asp) + 3 tRNA(gln) + 8 tRNA(glu) + 3 tRNA(gly) + 4 tRNA(ile) + 12 tRNA(leu) + 9 tRNA(lys) + 2 tRNA(met) + 4 tRNA(phe) + 4 tRNA(pro) + 9 tRNA(ser) + 3 tRNA(thr) + tRNA(trp) + 7 tRNA(val) in the cytosol. apolipoprotein C1 (glycyl-tRNA(gly)), encoded by APOC1.
- 303 ATP + 5 glycyl-tRNA(gly) + 304 H2O + 7 L-alanyl-tRNA(ala) + 2 L-arginyl-tRNA(arg) + L-asparaginyl-tRNA(asn) + 4 L-aspartyl-tRNA(asp) + 8 L-glutaminyl-tRNA(gln) + 8 L-glutamyl-tRNA(glu) + L-isoleucyl-tRNA(ile) + 15 L-leucyl-tRNA(leu) + 6 L-lysyl-tRNA(lys) + 3 L-methionyl-tRNA(met) + 4 L-phenylalanyl-tRNA(phe) + 5 L-prolyl-tRNA(pro) + 9 L-seryl-tRNA(ser) + 10 L-threonyl-tRNA(thr) + L-tryptophanyl-tRNA(trp) + 5 L-tyrosyl-tRNA(tyr) + 7 L-valyl-tRNA(val) -> 303 ADP + apoC2 + 400 H+ + 303 Pi + 7 tRNA(ala) + 2 tRNA(arg) + tRNA(asn) + 4 tRNA(asp) + 8 tRNA(gln) + 8 tRNA(glu) + 5 tRNA(gly) + tRNA(ile) + 15 tRNA(leu) + 6 tRNA(lys) + 3 tRNA(met) + 4 tRNA(phe) + 5 tRNA(pro) + 9 tRNA(ser) + 10 tRNA(thr) + tRNA(trp) + 5 tRNA(tyr) + 7 tRNA(val) in the cytosol. apolipoprotein C2 (glycyl-tRNA(gly)), encoded by APOC2.
- 297 ATP + 3 glycyl-tRNA(gly) + 298 H2O + 15 L-alanyl-tRNA(ala) + 4 L-arginyl-tRNA(arg) + 7 L-aspartyl-tRNA(asp) + 6 L-glutaminyl-tRNA(gln) + 5 L-glutamyl-tRNA(glu) + L-histidyl-tRNA(his) + 11 L-leucyl-tRNA(leu) + 6 L-lysyl-tRNA(lys) + 3 L-methionyl-tRNA(met) + 4 L-phenylalanyl-tRNA(phe) + 3 L-prolyl-tRNA(pro) + 12 L-seryl-tRNA(ser) + 5 L-threonyl-tRNA(thr) + 3 L-tryptophanyl-tRNA(trp) + 2 L-tyrosyl-tRNA(tyr) + 9 L-valyl-tRNA(val) -> 297 ADP + apoC3 + 394 H+ + 297 Pi + 15 tRNA(ala) + 4 tRNA(arg) + 7 tRNA(asp) + 6 tRNA(gln) + 5 tRNA(glu) + 3 tRNA(gly) + tRNA(his) + 11 tRNA(leu) + 6 tRNA(lys) + 3 tRNA(met) + 4 tRNA(phe) + 3 tRNA(pro) + 12 tRNA(ser) + 5 tRNA(thr) + 3 tRNA(trp) + 2 tRNA(tyr) + 9 tRNA(val) in the cytosol. apolipoprotein C3 (glycyl-tRNA(gly)), encoded by APOC3.
- 8022 ATP + 262 glycyl-tRNA(gly) + 8023 H2O + 134 L-alanyl-tRNA(ala) + 134 L-arginyl-tRNA(arg) + 138 L-asparaginyl-tRNA(asn) + 176 L-aspartyl-tRNA(asp) + 48 L-cysteinyl-tRNA(cys) + 110 L-glutaminyl-tRNA(gln) + 186 L-glutamyl-tRNA(glu) + 62 L-histidyl-tRNA(his) + 104 L-isoleucyl-tRNA(ile) + 166 L-leucyl-tRNA(leu) + 154 L-lysyl-tRNA(lys) + 48 L-methionyl-tRNA(met) + 98 L-phenylalanyl-tRNA(phe) + 114 L-prolyl-tRNA(pro) + 278 L-seryl-tRNA(ser) + 182 L-threonyl-tRNA(thr) + 60 L-tryptophanyl-tRNA(trp) + 98 L-tyrosyl-tRNA(tyr) + 122 L-valyl-tRNA(val) -> 8022 ADP + fibrinogen + 10622 H+ + 8022 Pi + 134 tRNA(ala) + 134 tRNA(arg) + 138 tRNA(asn) + 176 tRNA(asp) + 48 tRNA(cys) + 110 tRNA(gln) + 186 tRNA(glu) + 262 tRNA(gly) + 62 tRNA(his) + 104 tRNA(ile) + 166 tRNA(leu) + 154 tRNA(lys) + 48 tRNA(met) + 98 tRNA(phe) + 114 tRNA(pro) + 278 tRNA(ser) + 182 tRNA(thr) + 60 tRNA(trp) + 98 tRNA(tyr) + 122 tRNA(val) in the cytosol. fibrinogen alpha chain (glycyl-tRNA(gly)), encoded by FGA.
- 1218 ATP + 31 glycyl-tRNA(gly) + 1219 H2O + 30 L-alanyl-tRNA(ala) + 9 L-arginyl-tRNA(arg) + 21 L-asparaginyl-tRNA(asn) + 25 L-aspartyl-tRNA(asp) + 12 L-cysteinyl-tRNA(cys) + 17 L-glutaminyl-tRNA(gln) + 25 L-glutamyl-tRNA(glu) + 13 L-histidyl-tRNA(his) + 18 L-isoleucyl-tRNA(ile) + 31 L-leucyl-tRNA(leu) + 35 L-lysyl-tRNA(lys) + 5 L-methionyl-tRNA(met) + 8 L-phenylalanyl-tRNA(phe) + 21 L-prolyl-tRNA(pro) + 18 L-seryl-tRNA(ser) + 22 L-threonyl-tRNA(thr) + 8 L-tryptophanyl-tRNA(trp) + 21 L-tyrosyl-tRNA(tyr) + 36 L-valyl-tRNA(val) -> 1218 ADP + 1618 H+ + haptoglobin + 1218 Pi + 30 tRNA(ala) + 9 tRNA(arg) + 21 tRNA(asn) + 25 tRNA(asp) + 12 tRNA(cys) + 17 tRNA(gln) + 25 tRNA(glu) + 31 tRNA(gly) + 13 tRNA(his) + 18 tRNA(ile) + 31 tRNA(leu) + 35 tRNA(lys) + 5 tRNA(met) + 8 tRNA(phe) + 21 tRNA(pro) + 18 tRNA(ser) + 22 tRNA(thr) + 8 tRNA(trp) + 21 tRNA(tyr) + 36 tRNA(val) in the cytosol. glycyl-tRNA(gly) phosphorylation, no gene assigned.
- 2430 ATP + 62 glycyl-tRNA(gly) + 2431 H2O + 37 L-alanyl-tRNA(ala) + 42 L-arginyl-tRNA(arg) + 40 L-asparaginyl-tRNA(asn) + 36 L-aspartyl-tRNA(asp) + 48 L-cysteinyl-tRNA(cys) + 31 L-glutaminyl-tRNA(gln) + 56 L-glutamyl-tRNA(glu) + 24 L-histidyl-tRNA(his) + 22 L-isoleucyl-tRNA(ile) + 48 L-leucyl-tRNA(leu) + 49 L-lysyl-tRNA(lys) + 11 L-methionyl-tRNA(met) + 21 L-phenylalanyl-tRNA(phe) + 69 L-prolyl-tRNA(pro) + 56 L-seryl-tRNA(ser) + 61 L-threonyl-tRNA(thr) + 19 L-tryptophanyl-tRNA(trp) + 30 L-tyrosyl-tRNA(tyr) + 48 L-valyl-tRNA(val) -> 2430 ADP + 3239 H+ + 2430 Pi + plasminogen + 37 tRNA(ala) + 42 tRNA(arg) + 40 tRNA(asn) + 36 tRNA(asp) + 48 tRNA(cys) + 31 tRNA(gln) + 56 tRNA(glu) + 62 tRNA(gly) + 24 tRNA(his) + 22 tRNA(ile) + 48 tRNA(leu) + 49 tRNA(lys) + 11 tRNA(met) + 21 tRNA(phe) + 69 tRNA(pro) + 56 tRNA(ser) + 61 tRNA(thr) + 19 tRNA(trp) + 30 tRNA(tyr) + 48 tRNA(val) in the cytosol. plasminogen (glycyl-tRNA(gly)) (EC 3.4.21.7), encoded by PLG.
- 1866 ATP + 49 glycyl-tRNA(gly) + 1867 H2O + 42 L-alanyl-tRNA(ala) + 44 L-arginyl-tRNA(arg) + 25 L-asparaginyl-tRNA(asn) + 35 L-aspartyl-tRNA(asp) + 26 L-cysteinyl-tRNA(cys) + 26 L-glutaminyl-tRNA(gln) + 51 L-glutamyl-tRNA(glu) + 13 L-histidyl-tRNA(his) + 22 L-isoleucyl-tRNA(ile) + 51 L-leucyl-tRNA(leu) + 29 L-lysyl-tRNA(lys) + 9 L-methionyl-tRNA(met) + 21 L-phenylalanyl-tRNA(phe) + 33 L-prolyl-tRNA(pro) + 38 L-seryl-tRNA(ser) + 36 L-threonyl-tRNA(thr) + 14 L-tryptophanyl-tRNA(trp) + 21 L-tyrosyl-tRNA(tyr) + 37 L-valyl-tRNA(val) -> 1866 ADP + 2475 H+ + 1866 Pi + prothrombin + 42 tRNA(ala) + 44 tRNA(arg) + 25 tRNA(asn) + 35 tRNA(asp) + 26 tRNA(cys) + 26 tRNA(gln) + 51 tRNA(glu) + 49 tRNA(gly) + 13 tRNA(his) + 22 tRNA(ile) + 51 tRNA(leu) + 29 tRNA(lys) + 9 tRNA(met) + 21 tRNA(phe) + 33 tRNA(pro) + 38 tRNA(ser) + 36 tRNA(thr) + 14 tRNA(trp) + 21 tRNA(tyr) + 37 tRNA(val) in the cytosol. coagulation factor II, thrombin (glycyl-tRNA(gly)) (EC 3.4.21.5), encoded by F2.
- 2094 ATP + 52 glycyl-tRNA(gly) + 2095 H2O + 61 L-alanyl-tRNA(ala) + 27 L-arginyl-tRNA(arg) + 34 L-asparaginyl-tRNA(asn) + 45 L-aspartyl-tRNA(asp) + 40 L-cysteinyl-tRNA(cys) + 17 L-glutaminyl-tRNA(gln) + 42 L-glutamyl-tRNA(glu) + 19 L-histidyl-tRNA(his) + 15 L-isoleucyl-tRNA(ile) + 65 L-leucyl-tRNA(leu) + 58 L-lysyl-tRNA(lys) + 10 L-methionyl-tRNA(met) + 28 L-phenylalanyl-tRNA(phe) + 32 L-prolyl-tRNA(pro) + 41 L-seryl-tRNA(ser) + 30 L-threonyl-tRNA(thr) + 8 L-tryptophanyl-tRNA(trp) + 26 L-tyrosyl-tRNA(tyr) + 48 L-valyl-tRNA(val) -> MAM00186c + 2094 ADP + 2790 H+ + 2094 Pi + 61 tRNA(ala) + 27 tRNA(arg) + 34 tRNA(asn) + 45 tRNA(asp) + 40 tRNA(cys) + 17 tRNA(gln) + 42 tRNA(glu) + 52 tRNA(gly) + 19 tRNA(his) + 15 tRNA(ile) + 65 tRNA(leu) + 58 tRNA(lys) + 10 tRNA(met) + 28 tRNA(phe) + 32 tRNA(pro) + 41 tRNA(ser) + 30 tRNA(thr) + 8 tRNA(trp) + 26 tRNA(tyr) + 48 tRNA(val) in the cytosol. transferrin receptor (glycyl-tRNA(gly)), encoded by TFRC.
- 951 ATP + 18 glycyl-tRNA(gly) + 952 H2O + 39 L-alanyl-tRNA(ala) + 34 L-arginyl-tRNA(arg) + L-asparaginyl-tRNA(asn) + 11 L-aspartyl-tRNA(asp) + 2 L-cysteinyl-tRNA(cys) + 32 L-glutaminyl-tRNA(gln) + 40 L-glutamyl-tRNA(glu) + 2 L-histidyl-tRNA(his) + 2 L-isoleucyl-tRNA(ile) + 41 L-leucyl-tRNA(leu) + 13 L-lysyl-tRNA(lys) + 8 L-methionyl-tRNA(met) + 4 L-phenylalanyl-tRNA(phe) + 8 L-prolyl-tRNA(pro) + 14 L-seryl-tRNA(ser) + 12 L-threonyl-tRNA(thr) + 8 L-tryptophanyl-tRNA(trp) + 4 L-tyrosyl-tRNA(tyr) + 24 L-valyl-tRNA(val) -> 951 ADP + apoE + 1264 H+ + 951 Pi + 39 tRNA(ala) + 34 tRNA(arg) + tRNA(asn) + 11 tRNA(asp) + 2 tRNA(cys) + 32 tRNA(gln) + 40 tRNA(glu) + 18 tRNA(gly) + 2 tRNA(his) + 2 tRNA(ile) + 41 tRNA(leu) + 13 tRNA(lys) + 8 tRNA(met) + 4 tRNA(phe) + 8 tRNA(pro) + 14 tRNA(ser) + 12 tRNA(thr) + 8 tRNA(trp) + 4 tRNA(tyr) + 24 tRNA(val) in the cytosol. apolipoprotein E (glycyl-tRNA(gly)), encoded by APOE.
- 801 ATP + 11 glycyl-tRNA(gly) + 802 H2O + 23 L-alanyl-tRNA(ala) + 17 L-arginyl-tRNA(arg) + 5 L-asparaginyl-tRNA(asn) + 16 L-aspartyl-tRNA(asp) + 19 L-glutaminyl-tRNA(gln) + 30 L-glutamyl-tRNA(glu) + 6 L-histidyl-tRNA(his) + 41 L-leucyl-tRNA(leu) + 22 L-lysyl-tRNA(lys) + 4 L-methionyl-tRNA(met) + 8 L-phenylalanyl-tRNA(phe) + 10 L-prolyl-tRNA(pro) + 16 L-seryl-tRNA(ser) + 12 L-threonyl-tRNA(thr) + 5 L-tryptophanyl-tRNA(trp) + 7 L-tyrosyl-tRNA(tyr) + 15 L-valyl-tRNA(val) -> 801 ADP + apoA1 + 1061 H+ + 801 Pi + 23 tRNA(ala) + 17 tRNA(arg) + 5 tRNA(asn) + 16 tRNA(asp) + 19 tRNA(gln) + 30 tRNA(glu) + 11 tRNA(gly) + 6 tRNA(his) + 41 tRNA(leu) + 22 tRNA(lys) + 4 tRNA(met) + 8 tRNA(phe) + 10 tRNA(pro) + 16 tRNA(ser) + 12 tRNA(thr) + 5 tRNA(trp) + 7 tRNA(tyr) + 15 tRNA(val) in the cytosol. bone morphogenetic protein (glycyl-tRNA(gly)) (EC 3.4.24.19), encoded by BMP1.
- 315 ATP + 5 glycyl-tRNA(gly) + 316 H2O + 8 L-alanyl-tRNA(ala) + 3 L-asparaginyl-tRNA(asn) + 7 L-aspartyl-tRNA(asp) + 5 L-cysteinyl-tRNA(cys) + 5 L-glutaminyl-tRNA(gln) + 10 L-glutamyl-tRNA(glu) + L-histidyl-tRNA(his) + 4 L-isoleucyl-tRNA(ile) + 6 L-leucyl-tRNA(leu) + 12 L-lysyl-tRNA(lys) + 3 L-methionyl-tRNA(met) + 9 L-phenylalanyl-tRNA(phe) + 3 L-prolyl-tRNA(pro) + 7 L-seryl-tRNA(ser) + 4 L-threonyl-tRNA(thr) + L-tryptophanyl-tRNA(trp) + L-tyrosyl-tRNA(tyr) + 11 L-valyl-tRNA(val) -> 315 ADP + 415 H+ + 315 Pi + thioredoxin + 8 tRNA(ala) + 3 tRNA(asn) + 7 tRNA(asp) + 5 tRNA(cys) + 5 tRNA(gln) + 10 tRNA(glu) + 5 tRNA(gly) + tRNA(his) + 4 tRNA(ile) + 6 tRNA(leu) + 12 tRNA(lys) + 3 tRNA(met) + 9 tRNA(phe) + 3 tRNA(pro) + 7 tRNA(ser) + 4 tRNA(thr) + tRNA(trp) + tRNA(tyr) + 11 tRNA(val) in the cytosol. glycyl-tRNA(gly) phosphorylation, no gene assigned. PMID 14702039, 15164053, 16097034, 1874447, 1998498, 2176490, 2785919, 3170595.
- 498 ATP + 10 glycyl-tRNA(gly) + 499 H2O + 11 L-alanyl-tRNA(ala) + 9 L-arginyl-tRNA(arg) + 4 L-asparaginyl-tRNA(asn) + 12 L-aspartyl-tRNA(asp) + 3 L-cysteinyl-tRNA(cys) + 10 L-glutaminyl-tRNA(gln) + 6 L-glutamyl-tRNA(glu) + 3 L-histidyl-tRNA(his) + 9 L-isoleucyl-tRNA(ile) + 15 L-leucyl-tRNA(leu) + 11 L-lysyl-tRNA(lys) + 4 L-methionyl-tRNA(met) + 6 L-phenylalanyl-tRNA(phe) + 12 L-prolyl-tRNA(pro) + 8 L-seryl-tRNA(ser) + 12 L-threonyl-tRNA(thr) + 2 L-tryptophanyl-tRNA(trp) + 2 L-tyrosyl-tRNA(tyr) + 17 L-valyl-tRNA(val) -> 498 ADP + 666 H+ + mitothioredoxin + 498 Pi + 11 tRNA(ala) + 9 tRNA(arg) + 4 tRNA(asn) + 12 tRNA(asp) + 3 tRNA(cys) + 10 tRNA(gln) + 6 tRNA(glu) + 10 tRNA(gly) + 3 tRNA(his) + 9 tRNA(ile) + 15 tRNA(leu) + 11 tRNA(lys) + 4 tRNA(met) + 6 tRNA(phe) + 12 tRNA(pro) + 8 tRNA(ser) + 12 tRNA(thr) + 2 tRNA(trp) + 2 tRNA(tyr) + 17 tRNA(val) in the cytosol. glycyl-tRNA(gly) phosphorylation, no gene assigned. PMID 10591208, 12032145, 12080052, 15461802, 15489334, 16195549.
- 855 ATP + 21 glycyl-tRNA(gly) + 856 H2O + 21 L-alanyl-tRNA(ala) + 20 L-arginyl-tRNA(arg) + 11 L-asparaginyl-tRNA(asn) + 10 L-aspartyl-tRNA(asp) + 5 L-cysteinyl-tRNA(cys) + 17 L-glutaminyl-tRNA(gln) + 22 L-glutamyl-tRNA(glu) + 6 L-histidyl-tRNA(his) + 10 L-isoleucyl-tRNA(ile) + 31 L-leucyl-tRNA(leu) + 19 L-lysyl-tRNA(lys) + 12 L-methionyl-tRNA(met) + 6 L-phenylalanyl-tRNA(phe) + 12 L-prolyl-tRNA(pro) + 20 L-seryl-tRNA(ser) + 12 L-threonyl-tRNA(thr) + 5 L-tryptophanyl-tRNA(trp) + 4 L-tyrosyl-tRNA(tyr) + 21 L-valyl-tRNA(val) -> 855 ADP + 1147 H+ + 855 Pi + STAR + 21 tRNA(ala) + 20 tRNA(arg) + 11 tRNA(asn) + 10 tRNA(asp) + 5 tRNA(cys) + 17 tRNA(gln) + 22 tRNA(glu) + 21 tRNA(gly) + 6 tRNA(his) + 10 tRNA(ile) + 31 tRNA(leu) + 19 tRNA(lys) + 12 tRNA(met) + 6 tRNA(phe) + 12 tRNA(pro) + 20 tRNA(ser) + 12 tRNA(thr) + 5 tRNA(trp) + 4 tRNA(tyr) + 21 tRNA(val) in the cytosol. glycyl-tRNA(gly) phosphorylation, no gene assigned.
- 579 ATP + 13 glycyl-tRNA(gly) + 580 H2O + 10 L-alanyl-tRNA(ala) + 4 L-arginyl-tRNA(arg) + 3 L-asparaginyl-tRNA(asn) + 9 L-aspartyl-tRNA(asp) + 8 L-cysteinyl-tRNA(cys) + 4 L-glutaminyl-tRNA(gln) + 11 L-glutamyl-tRNA(glu) + 3 L-histidyl-tRNA(his) + 12 L-isoleucyl-tRNA(ile) + 28 L-leucyl-tRNA(leu) + 11 L-lysyl-tRNA(lys) + 4 L-methionyl-tRNA(met) + 5 L-phenylalanyl-tRNA(phe) + 19 L-prolyl-tRNA(pro) + 20 L-seryl-tRNA(ser) + 10 L-threonyl-tRNA(thr) + 3 L-tryptophanyl-tRNA(trp) + 4 L-tyrosyl-tRNA(tyr) + 12 L-valyl-tRNA(val) -> 579 ADP + GM2A + 767 H+ + 579 Pi + 10 tRNA(ala) + 4 tRNA(arg) + 3 tRNA(asn) + 9 tRNA(asp) + 8 tRNA(cys) + 4 tRNA(gln) + 11 tRNA(glu) + 13 tRNA(gly) + 3 tRNA(his) + 12 tRNA(ile) + 28 tRNA(leu) + 11 tRNA(lys) + 4 tRNA(met) + 5 tRNA(phe) + 19 tRNA(pro) + 20 tRNA(ser) + 10 tRNA(thr) + 3 tRNA(trp) + 4 tRNA(tyr) + 12 tRNA(val) in the cytosol. glycyl-tRNA(gly) phosphorylation, no gene assigned.
- 975 ATP + 28 glycyl-tRNA(gly) + 976 H2O + 38 L-alanyl-tRNA(ala) + 23 L-arginyl-tRNA(arg) + 5 L-asparaginyl-tRNA(asn) + 14 L-aspartyl-tRNA(asp) + 6 L-cysteinyl-tRNA(cys) + 7 L-glutaminyl-tRNA(gln) + 15 L-glutamyl-tRNA(glu) + 10 L-histidyl-tRNA(his) + 6 L-isoleucyl-tRNA(ile) + 37 L-leucyl-tRNA(leu) + 14 L-lysyl-tRNA(lys) + 14 L-methionyl-tRNA(met) + 10 L-phenylalanyl-tRNA(phe) + 26 L-prolyl-tRNA(pro) + 25 L-seryl-tRNA(ser) + 10 L-threonyl-tRNA(thr) + 3 L-tryptophanyl-tRNA(trp) + 14 L-tyrosyl-tRNA(tyr) + 20 L-valyl-tRNA(val) -> 975 ADP + apocytochrome-C + 1308 H+ + 975 Pi + 38 tRNA(ala) + 23 tRNA(arg) + 5 tRNA(asn) + 14 tRNA(asp) + 6 tRNA(cys) + 7 tRNA(gln) + 15 tRNA(glu) + 28 tRNA(gly) + 10 tRNA(his) + 6 tRNA(ile) + 37 tRNA(leu) + 14 tRNA(lys) + 14 tRNA(met) + 10 tRNA(phe) + 26 tRNA(pro) + 25 tRNA(ser) + 10 tRNA(thr) + 3 tRNA(trp) + 14 tRNA(tyr) + 20 tRNA(val) in the cytosol. glycyl-tRNA(gly) phosphorylation, no gene assigned.
- 1050 ATP + 18 glycyl-tRNA(gly) + 1051 H2O + 22 L-alanyl-tRNA(ala) + 12 L-arginyl-tRNA(arg) + 12 L-asparaginyl-tRNA(asn) + 26 L-aspartyl-tRNA(asp) + 6 L-cysteinyl-tRNA(cys) + 14 L-glutaminyl-tRNA(gln) + 15 L-glutamyl-tRNA(glu) + 9 L-histidyl-tRNA(his) + 12 L-isoleucyl-tRNA(ile) + 39 L-leucyl-tRNA(leu) + 18 L-lysyl-tRNA(lys) + 8 L-methionyl-tRNA(met) + 20 L-phenylalanyl-tRNA(phe) + 15 L-prolyl-tRNA(pro) + 31 L-seryl-tRNA(ser) + 25 L-threonyl-tRNA(thr) + 7 L-tryptophanyl-tRNA(trp) + 13 L-tyrosyl-tRNA(tyr) + 28 L-valyl-tRNA(val) -> 1050 ADP + glycogenin + 1389 H+ + 1050 Pi + 22 tRNA(ala) + 12 tRNA(arg) + 12 tRNA(asn) + 26 tRNA(asp) + 6 tRNA(cys) + 14 tRNA(gln) + 15 tRNA(glu) + 18 tRNA(gly) + 9 tRNA(his) + 12 tRNA(ile) + 39 tRNA(leu) + 18 tRNA(lys) + 8 tRNA(met) + 20 tRNA(phe) + 15 tRNA(pro) + 31 tRNA(ser) + 25 tRNA(thr) + 7 tRNA(trp) + 13 tRNA(tyr) + 28 tRNA(val) in the cytosol. glycyl-tRNA(gly) phosphorylation, no gene assigned. PMID 10395894, 10721716, 15489334, 8602861, 8661012.
- 1425 ATP + 32 glycyl-tRNA(gly) + 1426 H2O + 34 L-alanyl-tRNA(ala) + 22 L-arginyl-tRNA(arg) + 20 L-asparaginyl-tRNA(asn) + 22 L-aspartyl-tRNA(asp) + 10 L-cysteinyl-tRNA(cys) + 13 L-glutaminyl-tRNA(gln) + 31 L-glutamyl-tRNA(glu) + 16 L-histidyl-tRNA(his) + 25 L-isoleucyl-tRNA(ile) + 38 L-leucyl-tRNA(leu) + 35 L-lysyl-tRNA(lys) + 7 L-methionyl-tRNA(met) + 21 L-phenylalanyl-tRNA(phe) + 20 L-prolyl-tRNA(pro) + 43 L-seryl-tRNA(ser) + 25 L-threonyl-tRNA(thr) + 9 L-tryptophanyl-tRNA(trp) + 17 L-tyrosyl-tRNA(tyr) + 35 L-valyl-tRNA(val) -> 1425 ADP + 1904 H+ + LPL + 1425 Pi + 34 tRNA(ala) + 22 tRNA(arg) + 20 tRNA(asn) + 22 tRNA(asp) + 10 tRNA(cys) + 13 tRNA(gln) + 31 tRNA(glu) + 32 tRNA(gly) + 16 tRNA(his) + 25 tRNA(ile) + 38 tRNA(leu) + 35 tRNA(lys) + 7 tRNA(met) + 21 tRNA(phe) + 20 tRNA(pro) + 43 tRNA(ser) + 25 tRNA(thr) + 9 tRNA(trp) + 17 tRNA(tyr) + 35 tRNA(val) in the cytosol. glycyl-tRNA(gly) phosphorylation, no gene assigned.
- 0.6 alanine + 0.377 arginine + 0.2881 asparagine + 0.359 aspartate + 0.145 cysteine + 0.386 glutamate + 0.322 glutamine + 0.538 glycine + 0.143 histidine + 0.324 isoleucine + 0.564 leucine + 0.57 lysine + 0.138 methionine + 0.219 phenylalanine + 0.313 proline + 0.43 serine + 0.386 threonine + 0.044 tryptophan + 0.182 tyrosine + 0.416 valine -> [protein] in the cytosol. PROTEIN_BS, no gene assigned.

Genes: ALB, SERPINA3, SERPINA1, APOB, APOC1, APOC2, APOC3, FGA, PLG, F2, TFRC, APOE, BMP1